Iron uptake and metabolism in an organism or community that the file does not name
Subsystem of MYb121 (Mvgnu/glyclact), a genome-scale metabolic model of an organism or community that the file does not name. It holds 5 reactions and 5 genes.
The model file names no subsystems; reactions are grouped by the subsystem or pathway that their identifiers have in BiGG, VMH, KEGG or MetaCyc, so a group may be only a fragment of its pathway.

reaction | equation | compartment | EC | gene rule | PMID
Ferric dicitrate chelation | 2 Citrate + Iron (Fe3+) <-> Fe(III)dicitrate | cytosol | - | none (spontaneous) | -
Ferrypioverdine  Pputida specific  Ton dependent transport | Ferrypyoverdine P putida KT2440 specific [extracellular space] + H+ [periplasm] -> Ferrypyoverdine P putida KT2440 specific [periplasm] + H+ [cytosol] | several | - | (IDEJOOOH_01013 and IDEJOOOH_01014) or (IDEJOOOH_01013 and IDEJOOOH_01014 and IDEJOOOH_02765) | -
Ferrypyoverdine  dissociation reduction  Pputida specific | 2 Ferrypyoverdine P putida KT2440 specific + Reduced pyrroloquinoline-quinone <-> 2 Fe2+ + 2 H+ + Pyrroloquinoline-quinone + 2 Pyoverdine P putida specific | periplasm | - | - | -
Pyoverdine export system | ATP [cytosol] + H2O [cytosol] + Pyoverdine P putida specific [periplasm] -> ADP [cytosol] + H+ [cytosol] + Phosphate [cytosol] + Pyoverdine P putida specific [extracellular space] | several | - | IDEJOOOH_00608 and IDEJOOOH_00698 | -
Ferripyoverdine complex formation  P putida KT2440 specific | Iron (Fe3+) + Pyoverdine P putida specific <-> Ferrypyoverdine P putida KT2440 specific | extracellular space | - | none (spontaneous) | -